AGORA2 Staphylococcus aureus subsp aureus CIG1835, a genome-scale metabolic model of Staphylococcus aureus subsp aureus CIG1835: subsystems with one or two reactions

- 1-Hydroxy-2-naphthoate + 2 H+ + NADH + O2 => 1,2-Naphthalenediol + CO2 + H2O + NAD+ in the cytosol. Salicylate hydroxylase (EC 1.14.13.1), encoded by DH60_RS17135.
- H+ + NADH + O2 + Salicylic acid, o-Hydroxybenzoic acid => Catechol + CO2 + H2O + NAD+ in the cytosol. salicylate,NADH:oxygen oxidoreductase (1-hydroxylating, decarboxylating) (EC 1.14.13.1), encoded by DH60_RS17135.
Subsystem: Polycyclic aromatic hydrocarbon degradation

- 2-Hydroxymuconate <=> 4-Oxalocrotonate in the cytosol. 4-oxalocrotonate tautomerase (EC 5.3.2.6), encoded by DH60_RS11275.
Subsystem: Benzoate degradation

- 4-nitrophenyl phosphate(2-) + H2O => H+ + phosphate + 4-Hydroxynitrobenzene, p-Nitrophenol in the cytosol. 4-Nitrophenyl phosphate phosphohydrolase (EC 3.1.3.1, 3.1.3.2, 3.1.3.41), encoded by DH60_RS04965.
- Benzamide + H2O => benzoate + Ammonium in the cytosol. Acylamide aminohydrolase (EC 3.5.1.4), encoded by DH60_RS15965.
Subsystem: Aminobenzoate degradation

- formaldehyde + D-ribulose 5-phosphate(2-) <=> D-arabino-6-Phospho-hex-3-ulose in the cytosol. D-arabino-3-Hexulose 6-phosphate formaldehyde-lyase (EC 4.1.2.43), encoded by DH60_RS07755.
- D-arabino-6-Phospho-hex-3-ulose <=> D-Fructose 6-phosphate in the cytosol. 6-phospho-3-hexuloisomerase (EC 5.3.1.27), encoded by DH60_RS07760.
Subsystem: Methane metabolism

- 4 H+ [cytosol] + 0.5 O2 [cytosol] + Ubiquinol-8 [cytosol] => H2O [cytosol] + 4 H+ [extracellular space] + Ubiquinone-8 [cytosol]. Cytochrome Cbb3 oxidase (Ubiquinol) (EC 1.10.3.10), encoded by 931441.3.1139_10.peg or 931441.3.1140_9.peg or 931441.3.1141_11.peg or 931441.3.1142_12.peg.
- H2O + Diphosphate => H+ + 2 phosphate in the cytosol. Inorganic Diphosphatase (EC 3.6.1.1), encoded by DH60_RS15510.
Subsystem: Oxidative phosphorylation

- L-Glutamyl-tRNA(Glu) + H+ + NADPH => L-Glutamate 1-semialdehyde + NADP+ + tRNA (Glu) in the cytosol. glutamyl-tRNA reductase (EC 1.2.1.70), encoded by DH60_RS13900.
- ATP + L-glutamate + tRNA (Glu) => AMP + L-Glutamyl-tRNA(Glu) + Diphosphate in the cytosol. Glutamyl-tRNA synthetase (EC 6.1.1.17), encoded by DH60_RS07545.
Subsystem: tRNA Charging

- CO2 + H2O <=> H+ + Bicarbonate in the cytosol. Carboxylic Acid Dissociation (EC 4.2.1.1), no gene assigned.
Subsystem: Miscellaneous

- H2O + selenomethionine <=> 2-Oxobutanoate + Methaneselenol + Ammonium in the cytosol. Cystathionine Gamma-Lyase (EC 4.4.1.1), encoded by 931441.3.654.peg.
Subsystem: Selenoamino acid metabolism

- H2O + Isochorismate => 2,3-Dihydro-2,3-dihydroxybenzoate + Pyruvate in the cytosol. isochorismatase (EC 3.3.2.1), encoded by DH60_RS05055.
Subsystem: Biosynthesis of siderophore group nonribosomal peptides

- NADH + 2 Nitric oxide + 2 O2 => H+ + NAD+ + 2 Nitrate in the cytosol. nitric oxide dioxygenase (EC 1.14.12.17), encoded by 931441.3.455_87.peg.
- NADPH + 2 Nitric oxide + 2 O2 => H+ + NADP+ + 2 Nitrate in the cytosol. nitric oxide dioxygenase (EC 1.14.12.17), encoded by 931441.3.455_87.peg.
Subsystem: Nitrogen metabolism

- ATP + Lipoate <=> lipoyl-AMP(1-) + Diphosphate in the cytosol. RE1944 (EC 2.3.1.65), encoded by DH60_RS09610 or DH60_RS06845.
Subsystem: Lipoate metabolism

- 5 H+ + 3 NADPH + Sulfite => 3 H2O + Hydrogen sulfide + 3 NADP+ in the cytosol. sulfite reductase (NADPH2) (EC 1.8.1.2), encoded by 931441.3.148_15.peg.
- H+ + NADPH + Oxidized thioredoxin <=> NADP+ + Reduced thioredoxin in the cytosol. Thioredoxin reductase (EC 1.8.1.9), encoded by DH60_RS08720 or DH60_RS11845 or DH60_RS12705.
Subsystem: Sulfur metabolism

- H2O + Peptide-L-methionine + Oxidized thioredoxin <=> Peptide-L-methionine (R)-S-oxide + Reduced thioredoxin in the cytosol. Peptide-methionine thioredoxin-disulfide S-oxidoreductase, encoded by DH60_RS12440.
Subsystem: Others